Lactobacillus reuteri strain KLR3006 (Tjmoutinho/Lactobacillus): Reactions with no subsystem (part 2 of 2)
Organism: Limosilactobacillus reuteri
276 reactions and 202 genes.

reaction | equation | compartment | EC | gene rule | PMID
ADP:D-fructose-6-phosphate 1-phosphotransferase | ADP + D-fructose-6-phosphate <=> AMP + 2 H+ + D-fructose-1,6-bisphosphate | cytosol | 2.7.1.146 | 1598_._307_._peg_._2234 or 1598_._307_._peg_._2272 | -
CTP:D-fructose-6-phosphate 1-phosphotransferase | CTP + D-fructose-6-phosphate <=> H+ + CDP + D-fructose-1,6-bisphosphate | cytosol | 2.7.1.11 | 1598_._307_._peg_._1165 or 1598_._307_._peg_._2275 | -
D-glucose-6-phosphate aldose-ketose-isomerase | D-glucose-6-phosphate <=> D-fructose-6-phosphate | cytosol | 5.3.1.9 | 1598_._307_._peg_._2218 | -
Maltodextrin glucosidase (maltoheptaose) | H2O + Maltoheptaose <=> D-Glucose + Maltohexaose | cytosol | - | 1598_._307_._peg_._1291 | -
ATP:nucleoside-phosphate phosphotransferase | ATP + Nucleoside phosphate <=> ADP + NDP | cytosol | 2.7.4.4 | 1598_._307_._peg_._182 or 1598_._307_._peg_._728 | -
myristoyl-lipoteichoic acid synthesis (n=24), unlinked, D-alanine substituted | 24 ATP + 24 D-Alanine + Myristoyllipoteichoic acid (n=24), linked, unsubstituted => 24 PPi + 24 AMP + 50 H+ + Myristoyllipoteichoic acid (n=24), linked, D-alanine substituted | cytosol | - | 1598_._307_._peg_._2085 | -
L-Serine hydro-lyase (adding homocysteine) | L-Serine + Homocysteine <=> H2O + Cystathionine | cytosol | 4.2.1.22 | 1598_._307_._peg_._686 or 1598_._307_._peg_._686 | -
diacylglycerol kinase (n-C14:1) | ATP + 1,2-Diacyl-sn-glycerol ditetradec-7-enoyl <=> ADP + 1,2-ditetradec-7-enoyl-sn-glycerol 3-phosphate | cytosol | 2.7.1.107 | 1598_._307_._peg_._1101 | -
CDP-diacylglycerol synthetase (n-C14:1) | CTP + 1,2-ditetradec-7-enoyl-sn-glycerol 3-phosphate <=> PPi + H+ + CDP-1,2-ditetradec-7-enoylglycerol | cytosol | 2.7.7.41 | 1598_._307_._peg_._1419 | -
O3-acetyl-L-serine:thiosulfate 2-amino-2-carboxyethyltransferase (reducing, L-cysteine-forming) | H2S2O3 + O-Acetyl-L-serine + trdrd => Acetate + H+ + Sulfite + L-Cysteine + trdox | cytosol | 2.5.1.47, 2.5.1.49 | 1598_._307_._peg_._1369 | -
citrate oxaloacetate-lyase (forming acetate from the pro-S carboxymethyl group of citrate) | Citrate <=> Acetate + Oxaloacetate | cytosol | 4.1.3.6 | 1598_._307_._peg_._1198 or 1598_._307_._peg_._1197 or 1598_._307_._peg_._1199 | -
quinone reductase | NADH + H+ + 2-Demethylmenaquinone 8 => NAD + 2-Demethylmenaquinol 8 | cytosol | 1.6.5.2, 1.6.5.3 | 1598_._307_._peg_._565 | -
rxn03185 | CMP-N-acetylneuraminate + GD1a <=> CMP + H+ + GT1b | cytosol | 2.4.99.8 | 1598_._307_._peg_._1582 | -
rxn02687 | NAD + (R)-Mandelate <=> NADH + H+ + Benzoylformate | cytosol | 1.1.1.379, 1.2.1.- | 1598_._307_._peg_._2023 | -
2-Aryl-2-methylmalonate carboxy-lyase | H+ + 2-Aryl-2-methylmalonate <=> CO2 + 2-Arylpropionate | cytosol | 4.1.1.76 | 1598_._307_._peg_._1985 | -
ATP:sedoheptulose 1-phosphotransferase | ATP + Volemulose <=> ADP + Sedoheptulose 1-phosphate | cytosol | 2.7.1.3 | 1598_._307_._peg_._165 | -
reduced-riboflavin:NAD+ oxidoreductase | NADH + 2 H+ + Riboflavin <=> NAD + Reduced riboflavin | cytosol | 1.5.1.30, 1.5.1.41 | 1598_._307_._peg_._1579 | -
2-Acetolactate carboxy-lyase | H+ + ALCTT => CO2 + ACTN | cytosol | 4.1.1.5 | 1598_._307_._peg_._610 | -
NAD kinase (dTTP) | NAD + TTP <=> NADP + H+ + dTDP | cytosol | 2.7.1.23 | 1598_._307_._peg_._2319 | -
methionyl aminopeptidase | H2O + gly-pro-L => Glycine + L-Proline | cytosol | - | 1598_._307_._peg_._500 or 1598_._307_._peg_._1575 | -
lactate oxidation | L-Lactate + Ubiquinone-8 => Pyruvate + Ubiquinol-8 | cytosol | 1.1.2.3 | 1598_._307_._peg_._1204 or 1598_._307_._peg_._1462 or 1598_._307_._peg_._1515 or 1598_._307_._peg_._2329 or 1598_._307_._peg_._2457 or 1598_._307_._peg_._792 or 1598_._307_._peg_._953 | -
2-Acetolactate pyruvate-lyase (carboxylating) | TPP + ALCTT <=> Pyruvate + 2-Hydroxyethyl-ThPP | cytosol | 2.2.1.6 | 1598_._307_._peg_._609 | -
isopentadecanoyl-Diacylglycerol kinase | ATP + 1,2-Diisopentadecanoyl-sn-glycerol <=> ADP + 1,2-diisopentadecanoyl-sn-glycerol 3-phosphate | cytosol | 2.7.1.107 | 1598_._307_._peg_._1101 | -
isopentadecanoyl-phosphatidate cytidylyltransferase | CTP + 1,2-diisopentadecanoyl-sn-glycerol 3-phosphate <=> PPi + H+ + CDP-1,2-diisopentadecanoylglycerol | cytosol | 2.7.7.41 | 1598_._307_._peg_._1419 | -
Biuret amidohydrolase | H2O + H+ + Biuret <=> CO2 + NH3 + Urea | cytosol | 3.5.1.84 | 1598_._307_._peg_._2381 or 1598_._307_._peg_._740 | -
diacylglycerol kinase (n-C18:1) | ATP + 1,2-Diacyl-sn-glycerol dioctadec-11-enoyl <=> ADP + 1,2-dioctadec-11-enoyl-sn-glycerol 3-phosphate | cytosol | 2.7.1.107 | 1598_._307_._peg_._1101 | -
CDP-diacylglycerol synthetase (n-C18:1) | CTP + 1,2-dioctadec-11-enoyl-sn-glycerol 3-phosphate <=> PPi + H+ + CDP-1,2-dioctadec-11-enoylglycerol | cytosol | 2.7.7.41 | 1598_._307_._peg_._1419 | -
diacylglycerol kinase (n-C16:0) | ATP + 1,2-Diacyl-sn-glycerol dihexadecanoyl <=> ADP + 1,2-dihexadecanoyl-sn-glycerol 3-phosphate | cytosol | 2.7.1.107 | 1598_._307_._peg_._1101 | -
CDP-diacylglycerol synthetase (n-C16:0) | CTP + 1,2-dihexadecanoyl-sn-glycerol 3-phosphate <=> PPi + H+ + CDP-1,2-dihexadecanoylglycerol | cytosol | 2.7.7.41 | 1598_._307_._peg_._1419 | -
isopentadecanoyl-lipoteichoic acid synthesis (n=24), unlinked, D-alanine substituted | 24 ATP + 24 D-Alanine + Isopentadecanoyllipoteichoic acid (n=24), linked, unsubstituted => 24 PPi + 24 AMP + 48 H+ + Isopentadecanoyllipoteichoic acid (n=24), linked, D-alanine substituted | cytosol | - | 1598_._307_._peg_._2085 | -
14-methyl-trans-pentadec-2-enoyl-ACP:NAD+ oxidoreductase (A-specific) | NADH + H+ + 14-methyl-trans-pentadec-2-enoyl-ACP => NAD + 14-methyl-pentadecanoyl-ACP | cytosol | 1.3.1.0 | 1598_._307_._peg_._105 | -
Undecaprenyl-diphospho-N-acetylmuramoyl-(N-acetylglucosamine)- | ATP + NH3 + Undecaprenyl-diphospho-N-acetylmuramoyl-(N-acetylglucosamine)-L-alanyl-D-glutamyl-L-lysyl-D-alanyl-D-alanine => ADP + Phosphate + H+ + Undecaprenyl-diphospho-N-acetylmuramoyl-(N-acetylglucosamine)-L-alanyl-D-glutaminyl-L-lysyl-D-alanyl-D-alanine | cytosol | 6.3.1.2 | 1598_._307_._peg_._1399 | -
10-methyl-trans-undec-2-enoyl-ACP:NAD+ oxidoreductase (A-specific) | NADH + H+ + 10-methyl-trans-undec-2-enoyl-ACP => NAD + 10-methyl-undecanoyl-ACP | cytosol | 1.3.1.0 | 1598_._307_._peg_._105 | -
10-methyl-undecanoyl-ACP:malonyl-[acyl-carrier-protein] C-acyltransferase (decarboxylating) | Malonyl-acyl-carrierprotein- + 10-methyl-undecanoyl-ACP => CO2 + ACP + 12-methyl-3-oxo-tridecanoyl-ACP | cytosol | 2.3.1.0 | 1598_._307_._peg_._10 and 1598_._307_._peg_._14 | -
6-methyl-trans-hept-2-enoyl-ACP:NAD+ oxidoreductase (A-specific) | NADH + H+ + 6-methyl-trans-hept-2-enoyl-ACP => NAD + 6-methyl-heptanoyl-ACP | cytosol | 1.3.1.0 | 1598_._307_._peg_._105 | -
6-methyl-heptanoyl-ACP:malonyl-[acyl-carrier-protein] C-acyltransferase (decarboxylating) | Malonyl-acyl-carrierprotein- + 6-methyl-heptanoyl-ACP => CO2 + ACP + 8-methyl-3-oxo-nonanoyl-ACP | cytosol | 2.3.1.0 | 1598_._307_._peg_._10 and 1598_._307_._peg_._14 | -
guanylate kinase (GMP:dATP) | H+ + dATP + GMP <=> GDP + dADP | cytosol | - | 1598_._307_._peg_._182 or 1598_._307_._peg_._728 | -
rxn03282 | NAD + 5beta-Cholestane-3alpha,7alpha,26-triol <=> NADH + H+ + 3alpha,7alpha-Dihydroxy-5beta-cholestan-26-al | cytosol | 1.1.1.1 | 1598_._307_._peg_._1131 or 1598_._307_._peg_._1162 or 1598_._307_._peg_._1210 or 1598_._307_._peg_._811 | -
Isomaltose 6-alpha-D-glucanohydrolase | H2O + Brachiose => 2 D-Glucose | cytosol | 3.2.1.10 | 1598_._307_._peg_._1291 | -
RNA transcription | => RNA transcription | cytosol | - | 1598_._307_._peg_._1107 and 1598_._307_._peg_._1157 and 1598_._307_._peg_._1158 and 1598_._307_._peg_._1414 and 1598_._307_._peg_._2509 and 1598_._307_._peg_._665 and 1598_._307_._peg_._666 and 1598_._307_._peg_._711 and 1598_._307_._peg_._844 | -
N-Methylhexanamide amidohydrolase | H2O + N-Methylhexanamide <=> Methanamine + Hexanoate | cytosol | 3.5.1.39 | 1598_._307_._peg_._552 | -
alpha-D-Hexose 1-phosphate 1,6-phosphomutase | alpha-D-Hexose 1-phosphate <=> alpha-D-Hexose 6-phosphate | cytosol | 5.4.2.2 | 1598_._307_._peg_._1244 | -
Acetyl-CoA:maltose O-acetyltransferase | Acetyl-CoA + Maltose => CoA + Acetyl-maltose | cytosol | 2.3.1.79 | 1598_._307_._peg_._933 | -
isotetradecanoyl-lipoteichoic acid synthesis (n=24), unlinked, D-alanine substituted | 24 ATP + 24 D-Alanine + Isotetradecanoyllipoteichoic acid (n=24), linked, unsubstituted => 24 PPi + 24 AMP + 48 H+ + Isotetradecanoyllipoteichoic acid (n=24), linked, D-alanine substituted | cytosol | - | 1598_._307_._peg_._2085 | -
aminopeptidase | H2O + Ala-Leu => L-Alanine + L-Leucine | cytosol | 3.4.13.18 | 1598_._307_._peg_._500 or 1598_._307_._peg_._1575 | -
Secondary_alcohol:NAD+ oxidoreductase | NAD + Secondary alcohol <=> NADH + H+ + Ketone | cytosol | 1.1.1.1 | 1598_._307_._peg_._1131 or 1598_._307_._peg_._1162 or 1598_._307_._peg_._1210 or 1598_._307_._peg_._811 | -
myristoyl-lipoteichoic acid synthesis (n=24), linked, glucose substituted | 24 UDP-glucose + Myristoyllipoteichoic acid (n=24), linked, unsubstituted <=> 24 UDP + Myristoyllipoteichoic acid (n=24), linked, glucose substituted | cytosol | 2.4.1.52 | 1598_._307_._peg_._1288 | -
Protein biosynthesis | => Protein biosynthesis | cytosol | - | (1598_._307_._peg_._1390 or 1598_._307_._peg_._2001) and (1598_._307_._peg_._2496 or 1598_._307_._peg_._799) and 1598_._307_._peg_._1104 and 1598_._307_._peg_._1105 and 1598_._307_._peg_._112 and 1598_._307_._peg_._115 and 1598_._307_._peg_._134 and 1598_._307_._peg_._135 and 1598_._307_._peg_._1354 and 1598_._307_._peg_._1400 and 1598_._307_._peg_._1424 and 1598_._307_._peg_._1472 and 1598_._307_._peg_._1479 and 1598_._307_._peg_._1505 and 1598_._307_._peg_._1571 and 1598_._307_._peg_._1573 and 1598_._307_._peg_._1599 and 1598_._307_._peg_._1992 and 1598_._307_._peg_._1997 and 1598_._307_._peg_._2004 and 1598_._307_._peg_._2068 and 1598_._307_._peg_._2102 and 1598_._307_._peg_._2107 and 1598_._307_._peg_._2125 and 1598_._307_._peg_._2363 and 1598_._307_._peg_._2364 and 1598_._307_._peg_._2482 and 1598_._307_._peg_._2483 and 1598_._307_._peg_._2484 and 1598_._307_._peg_._2485 and 1598_._307_._peg_._2486 and 1598_._307_._peg_._2487 and 1598_._307_._peg_._2488 and 1598_._307_._peg_._2489 and 1598_._307_._peg_._2490 and 1598_._307_._peg_._2491 and 1598_._307_._peg_._2492 and 1598_._307_._peg_._2493 and 1598_._307_._peg_._2494 and 1598_._307_._peg_._2495 and 1598_._307_._peg_._2497 and 1598_._307_._peg_._2498 and 1598_._307_._peg_._2499 and 1598_._307_._peg_._2500 and 1598_._307_._peg_._2501 and 1598_._307_._peg_._2502 and 1598_._307_._peg_._2506 and 1598_._307_._peg_._2507 and 1598_._307_._peg_._2508 and 1598_._307_._peg_._2510 and 1598_._307_._peg_._2515 and 1598_._307_._peg_._2516 and 1598_._307_._peg_._2524 and 1598_._307_._peg_._2525 and 1598_._307_._peg_._2526 and 1598_._307_._peg_._570 and 1598_._307_._peg_._574 and 1598_._307_._peg_._625 and 1598_._307_._peg_._701 and 1598_._307_._peg_._706 and 1598_._307_._peg_._717 and 1598_._307_._peg_._724 and 1598_._307_._peg_._733 and 1598_._307_._peg_._734 and 1598_._307_._peg_._746 and 1598_._307_._peg_._756 and 1598_._307_._peg_._757 and 1598_._307_._peg_._790 and 1598_._307_._peg_._80 and 1598_._307_._peg_._830 and 1598_._307_._peg_._832 and 1598_._307_._peg_._834 and 1598_._307_._peg_._843 and 1598_._307_._peg_._883 and 1598_._307_._peg_._94 | -
isohexadecanoyl-Diacylglycerol kinase | ATP + 1,2-Diisohexadecanoyl-sn-glycerol <=> ADP + 1,2-diisohexadecanoyl-sn-glycerol 3-phosphate | cytosol | 2.7.1.107 | 1598_._307_._peg_._1101 | -
isohexadecanoyl-phosphatidate cytidylyltransferase | CTP + 1,2-diisohexadecanoyl-sn-glycerol 3-phosphate <=> PPi + H+ + CDP-1,2-diisohexadecanoylglycerol | cytosol | 2.7.7.41 | 1598_._307_._peg_._1419 | -
palmitoyl-lipoteichoic acid synthesis (n=24), unlinked, D-alanine substituted | 24 ATP + 24 D-Alanine + Palmitoyllipoteichoic acid (n=24), linked, unsubstituted => 24 PPi + 24 AMP + 48 H+ + Palmitoyllipoteichoic acid (n=24), linked, D-alanine substituted | cytosol | - | 1598_._307_._peg_._2085 | -
isohexadecanoyl-lipoteichoic acid synthesis (n=24), unlinked, D-alanine substituted | 24 ATP + 24 D-Alanine + Isohexadecanoyllipoteichoic acid (n=24), linked, unsubstituted => 24 PPi + 24 AMP + 48 H+ + Isohexadecanoyllipoteichoic acid (n=24), linked, D-alanine substituted | cytosol | - | 1598_._307_._peg_._2085 | -
Maltodextrin glucosidase (dextrin) | 5 H2O + Dextrin => 6 D-Glucose | cytosol | - | 1598_._307_._peg_._1291 | -
anteisopentadecanoyl-lipoteichoic acid synthesis (n=24), linked, glucose substituted | 24 UDP-glucose + Anteisopentadecanoyllipoteichoic acid (n=24), linked, unsubstituted <=> 24 UDP + Anteisopentadecanoyllipoteichoic acid (n=24), linked, glucose substituted | cytosol | 2.4.1.52 | 1598_._307_._peg_._1288 | -
UDPglucosamine 4-epimerase | UDP-glucosamine <=> UDP-galactosamine | cytosol | 5.1.3.16 | 1598_._307_._peg_._1113 | -
ATP:erythritol 4-phosphotransferase | ATP + Phycite <=> ADP + D-Erythritol 4-phosphate | cytosol | 2.7.1.27 | 1598_._307_._peg_._1043 | -
3-Oxooctodecanoyl-ACP:malonyl-[acyl-carrier-protein] C-acyltransferase (decarboxylating) | hexadecanoyl-acp + Malonyl-acyl-carrierprotein- => CO2 + ACP + 3-Oxooctodecanoyl-ACP | cytosol | 2.3.1.0 | 1598_._307_._peg_._10 and 1598_._307_._peg_._14 | -
rxn04132 | H2O + 5-Hydroxyisourate => CO2 + H+ + (R)-Allantoin | cytosol | - | - | -
ATP:viomycin O-phosphotransferase | ATP + Viomycin <=> ADP + H+ + O-Phosphoviomycin | cytosol | 2.7.1.103 | 1598_._307_._peg_._1101 | -
anteisopentadecanoyl-Diacylglycerol kinase | ATP + 1,2-Dianteisopentadecanoyl-sn-glycerol <=> ADP + 1,2-dianteisopentadecanoyl-sn-glycerol 3-phosphate | cytosol | 2.7.1.107 | 1598_._307_._peg_._1101 | -
anteisopentadecanoyl-phosphatidate cytidylyltransferase | CTP + 1,2-dianteisopentadecanoyl-sn-glycerol 3-phosphate <=> PPi + H+ + CDP-1,2-dianteisopentadecanoylglycerol | cytosol | 2.7.7.41 | 1598_._307_._peg_._1419 | -
anteisopentadecanoyl-lipoteichoic acid synthesis (n=24), unlinked, D-alanine substituted | 24 ATP + 24 D-Alanine + Anteisopentadecanoyllipoteichoic acid (n=24), linked, unsubstituted => 24 PPi + 24 AMP + 47 H+ + Anteisopentadecanoyllipoteichoic acid (n=24), linked, D-alanine substituted | cytosol | - | 1598_._307_._peg_._2085 | -
ATP:protein-L-histidine N(pi)-phosphotransferase | ATP + Protein histidine <=> ADP + H+ + Protein N-pros-phosphohistidine | cytosol | 2.7.13.1 | 1598_._307_._peg_._1717 or 1598_._307_._peg_._2283 | -
L-Serine hydro-lyase (adding homocysteine) | L-Serine + Selenohomocysteine <=> H2O + Selenocystathionine | cytosol | 4.2.1.22 | 1598_._307_._peg_._686 | -
isotetradecanoyl-lipoteichoic acid synthesis (n=24), linked, glucose substituted | 24 UDP-glucose + Isotetradecanoyllipoteichoic acid (n=24), linked, unsubstituted <=> 24 UDP + Isotetradecanoyllipoteichoic acid (n=24), linked, glucose substituted | cytosol | 2.4.1.52 | 1598_._307_._peg_._1288 | -
rxn06750 | CMP-N-acetylneuraminate + GM2 <=> CMP + H+ + GD2 | cytosol | 2.4.99.8 | 1598_._307_._peg_._1582 | -
4-methyl-trans-pent-2-enoyl-ACP:NAD+ oxidoreductase (A-specific) | NADH + H+ + 4-methyl-trans-pent-2-enoyl-ACP => NAD + 4-methyl-pentanoyl-ACP | cytosol | 1.3.1.0 | 1598_._307_._peg_._105 | -
4-methyl-pentanoyl-ACP:malonyl-[acyl-carrier-protein] C-acyltransferase (decarboxylating) | Malonyl-acyl-carrierprotein- + 4-methyl-pentanoyl-ACP => CO2 + ACP + 6-methyl-3-oxo-heptanoyl-ACP | cytosol | 2.3.1.0 | 1598_._307_._peg_._10 and 1598_._307_._peg_._14 | -
12-methyl-trans-tridec-2-enoyl-ACP:NAD+ oxidoreductase (A-specific) | NADH + H+ + 12-methyl-trans-tridec-2-enoyl-ACP => NAD + 12-methyl-tridecanoyl-ACP | cytosol | 1.3.1.0 | 1598_._307_._peg_._105 | -
12-methyl-tridecanoyl-ACP:malonyl-[acyl-carrier-protein] C-acyltransferase (decarboxylating) | Malonyl-acyl-carrierprotein- + 12-methyl-tridecanoyl-ACP => CO2 + ACP + 14-methyl-3-oxo-pentadecanoyl-ACP | cytosol | 2.3.1.0 | 1598_._307_._peg_._10 and 1598_._307_._peg_._14 | -
[Protein]-L-serine epimerase | Protein serine <=> [Protein]-D-serine | cytosol | 5.1.1.16 | 1598_._307_._peg_._875 | -
CMP-N-acetylneuraminate:alpha-N-acetylneuraminyl-2,3-beta-D-galactoside alpha-2,8-N-acetylneuraminyltransferase | CMP-N-acetylneuraminate + alpha-N-Acetylneuraminyl-2,3-beta-D-galactosyl-R <=> CMP + H+ + alpha-N-Acetylneuraminyl-2,8-alpha-N-acetylneuraminyl-2,3-beta-D- galactosyl-R | cytosol | 2.4.99.8 | 1598_._307_._peg_._1582 | -
isohexadecanoyl-lipoteichoic acid synthesis (n=24), linked, glucose substituted | 24 UDP-glucose + Isohexadecanoyllipoteichoic acid (n=24), linked, unsubstituted <=> 24 UDP + Isohexadecanoyllipoteichoic acid (n=24), linked, glucose substituted | cytosol | 2.4.1.52 | 1598_._307_._peg_._1288 | -
Lysolecithin 2,3-acylmutase | 3-Lysolecithin <=> 2-Lysolecithin | cytosol | 5.4.1.1 | 1598_._307_._peg_._2229 or 1598_._307_._peg_._904 | -
3-Hydroxy-2-methylpropanoate:NAD+ oxidoreductase | NAD + 3-Hydroxyisobutyrate <=> NADH + H+ + 3-Oxo-2-methylpropanoate | cytosol | 1.1.1.31 | 1598_._307_._peg_._1548 | -
Dihydrolipoamide:NAD+ oxidoreductase | NAD + Dihydrolipoamide <=> NADH + H+ + Lipoamide | cytosol | 1.8.1.4 | 1598_._307_._peg_._2377 or 1598_._307_._peg_._1335 | -
diacylglycerol kinase (n-C12:0) | ATP + 1,2-Diacyl-sn-glycerol didodecanoyl <=> ADP + 1,2-didodecanoyl-sn-glycerol 3-phosphate | cytosol | 2.7.1.107 | 1598_._307_._peg_._1101 | -
CDP-diacylglycerol synthetase (n-C12:0) | CTP + 1,2-didodecanoyl-sn-glycerol 3-phosphate <=> PPi + H+ + CDP-1,2-didodecanoylglycerol | cytosol | 2.7.7.41 | 1598_._307_._peg_._1419 | -
glucosyltransferase III (LPS core synthesis) | UDP-glucose + glucosyl-galactosyl-glucosyl-inner core oligosaccharide lipid A <=> UDP + glucosyl-glucosyl-galactosyl-glucosyl-inner core oligosaccharide lipid A | cytosol | - | 1598_._307_._peg_._2354 | -
8-methyl-trans-non-2-enoyl-ACP:NAD+ oxidoreductase (A-specific) | NADH + H+ + 8-methyl-trans-non-2-enoyl-ACP => NAD + 8-methyl-nonanoyl-ACP | cytosol | 1.3.1.0 | 1598_._307_._peg_._105 | -
8-methyl-nonanoyl-ACP:malonyl-[acyl-carrier-protein] C-acyltransferase (decarboxylating) | Malonyl-acyl-carrierprotein- + 8-methyl-nonanoyl-ACP => CO2 + ACP + 10-methyl-3-oxo-undecanoyl-ACP | cytosol | 2.3.1.0 | 1598_._307_._peg_._10 and 1598_._307_._peg_._14 | -
Undecaprenyl-diphospho-N-acetylmuramoyl-(N-acetylglucosamine)- | ATP + NH3 + Undecaprenyl-diphospho-N-acetylmuramoyl--N-acetylglucosamine-L-ala-D-glu-meso-2-6-diaminopimeloyl-D-ala-D-ala => ADP + Phosphate + H+ + Undecaprenyl-diphospho-N-acetylmuramoyl-(N-acetylglucosamine)-L-alanyl-D-glutaminyl-meso-2,6-diaminopimeloyl-D-alanyl-D-alanine | cytosol | 6.3.1.2 | 1598_._307_._peg_._1399 | -
adenylate kinase (Inorganic triphosphate) | AMP + Triphosphate <=> ADP + PPi | cytosol | - | 1598_._307_._peg_._2504 | -
rxn04133 | H2O + 5-Hydroxyisourate => CO2 + H+ + Allantoin | cytosol | - | - | -
Acetamide amidohydrolase | H2O + Acetamide => NH3 + Acetate | cytosol | 3.5.1.4 | 1598_._307_._peg_._2470 | -
hydrogen peroxide reductase (thioredoxin) | H2O2 + trdrd => 2 H2O + trdox | cytosol | 1.11.1.- | Thioredoxin or Thioredoxin | -
trans-Octodec-2-enoyl-ACP:NAD+ oxidoreductase (A-specific) | NADH + H+ + trans-Octodec-2-enoyl-ACP => NAD + Octodecanoyl-ACP | cytosol | 1.3.1.0 | 1598_._307_._peg_._105 | -
isotetradecanoyl-Diacylglycerol kinase | ATP + 1,2-Diisotetradecanoyl-sn-glycerol <=> ADP + 1,2-diisotetradecanoyl-sn-glycerol 3-phosphate | cytosol | 2.7.1.107 | 1598_._307_._peg_._1101 | -
isotetradecanoyl-phosphatidate cytidylyltransferase | CTP + 1,2-diisotetradecanoyl-sn-glycerol 3-phosphate <=> PPi + H+ + CDP-1,2-diisotetradecanoylglycerol | cytosol | 2.7.7.41 | 1598_._307_._peg_._1419 | -
rxn06759 | CMP-N-acetylneuraminate + GM1 <=> CMP + H+ + GD1b | cytosol | 2.4.99.8 | 1598_._307_._peg_._1582 | -
diacylglycerol kinase (n-C14:0) | ATP + 1,2-Diacyl-sn-glycerol ditetradecanoyl <=> ADP + 1,2-ditetradecanoyl-sn-glycerol 3-phosphate | cytosol | 2.7.1.107 | 1598_._307_._peg_._1101 | -
CDP-diacylglycerol synthetase (n-C14:0) | CTP + 1,2-ditetradecanoyl-sn-glycerol 3-phosphate <=> PPi + H+ + CDP-1,2-ditetradecanoylglycerol | cytosol | 2.7.7.41 | 1598_._307_._peg_._1419 | -
2-dehydropantoate formaldehyde-lyase (3-methyl-2-oxobutanoate-forming) | 2-Dehydropantoate <=> Formaldehyde + 3-Methyl-2-oxobutanoate | cytosol | 2.1.2.11, 4.1.2.12 | 1598_._307_._peg_._621 | -
formaldehyde:NAD+ oxidoreductase (mycothiol-formylating) | NAD + Formaldehyde + Mycothiol <=> NADH + H+ + S-Formylmycothiol | cytosol | 1.2.1.-, 1.2.1.66 | 1598_._307_._peg_._2023 | -
diacylglycerol kinase (n-C16:1) | ATP + 1,2-Diacyl-sn-glycerol dihexadec-9-enoyl <=> ADP + 1,2-dihexadec-9-enoyl-sn-glycerol 3-phosphate | cytosol | 2.7.1.107 | 1598_._307_._peg_._1101 | -
CDP-diacylglycerol synthetase (n-C16:1) | CTP + 1,2-dihexadec-9-enoyl-sn-glycerol 3-phosphate <=> PPi + H+ + CDP-1,2-dihexadec-9-enoylglycerol | cytosol | 2.7.7.41 | 1598_._307_._peg_._1419 | -
acyl-CoA dehydrogenase (isovaleryl-CoA) | NADH + H+ + Dimethylacryloyl-CoA => NAD + Isovaleryl-CoA | cytosol | 1.3.99.10 | - | -
CDP-glycerol:poly(glycerophosphate) glycerophosphotransferase | 45 CDPglycerol + N-Acetyl-beta-D-mannosaminyl-1,4-N-acetyl-D- glucosaminyldiphosphoundecaprenol => 45 CMP + 45 H+ + Prenol-45n teichoic acid | cytosol | 2.7.8.12 | - | -
Poly(glycerol-phosphate) alpha-glucosyltransferase | 45 UDP-glucose + Prenol-45n teichoic acid <=> 45 UDP + Prenol-45n teichoic acid-glucose substituted | cytosol | 2.4.1.52 | 1598_._307_._peg_._1288 | -
D-alanine-poly(phosphoribitol) ligase | 45 ATP + 45 D-Alanine + Prenol-45n teichoic acid => 45 PPi + 45 AMP + 90 H+ + Prenol-45n teichoic acid-alanine substituted | cytosol | 6.1.1.13 | 1598_._307_._peg_._2085 and 1598_._307_._peg_._2087 and 1598_._307_._peg_._2088 | -
stearoyl-UDP-glucosyltransferase (monoglucosyl) | UDP-glucose + 1,2-Diacyl-sn-glycerol dioctadecanoyl => UDP + Monoglucosyl-1,2 distearoylglycerol | cytosol | - | - | -
stearoyl-UDP-glucosyltransferase (diglucosyl) | UDP-glucose + Monoglucosyl-1,2 distearoylglycerol => UDP + Diglucosyl-1,2 distearoylglycerol | cytosol | - | - | -
stearoyl-lipoteichoic acid synthesis (n=24), linked, unsubstituted | 24 CDPglycerol + Diglucosyl-1,2 distearoylglycerol => 24 CMP + 24 H+ + Stearoyllipoteichoic acid (n=24), linked, unsubstituted | cytosol | 2.7.8.12 | - | -
stearoyl-lipoteichoic acid synthesis (n=24), linked, glucose substituted | 24 UDP-glucose + Stearoyllipoteichoic acid (n=24), linked, unsubstituted <=> 24 UDP + Stearoyllipoteichoic acid (n=24), linked, glucose substituted | cytosol | 2.4.1.52 | 1598_._307_._peg_._1288 | -
stearoyl-lipoteichoic acid synthesis (n=24), unlinked, D-alanine substituted | 24 ATP + 24 D-Alanine + Stearoyllipoteichoic acid (n=24), linked, unsubstituted => 24 PPi + 24 AMP + 48 H+ + Stearoyllipoteichoic acid (n=24), linked, D-alanine substituted | cytosol | - | 1598_._307_._peg_._2085 | -
stearoyl-lipoteichoic acid synthesis (n=24), linked, N-acetylglucosamine substituted | 24 UDP-N-acetylglucosamine + Stearoyllipoteichoic acid (n=24), linked, unsubstituted => 24 UDP + Stearoyllipoteichoic acid (n=24), linked, N-acetyl-D-glucosamine | cytosol | 2.7.8.- | - | -
2-octaprenyl-6-methoxyphenol hydroxylase | O2 + 2-Octaprenyl-6-methoxyphenol => H2O + 2-Octaprenyl-6-methoxy-1,4-benzoquinone | cytosol | - | - | -
trans-hexaprenyltranstransferase | Isopentenyldiphosphate + all-trans-Hexaprenyl diphosphate => PPi + H+ + all-trans-Heptaprenyl diphosphate | cytosol | 2.5.1.-, 2.5.1.30 | - | -
rxn12008 | Isopentenyldiphosphate + all-trans-Heptaprenyl diphosphate => PPi + H+ + Farnesylfarnesylgeraniol | cytosol | 2.5.1.- | - | -
Lysophospholipase L2 (2-acylglycerophosphoglycerol, n-C18:0) | H+ + ocdca + Glycerophosphoglycerol => H2O + 2-Acyl-sn-glycero-3-phosphoglycerol octadecanoyl | cytosol | 3.1.1.5 | - | -
Phospholipase A1 (phosphatidylglycerol, n-C18:0) (periplasm) | H+ + ocdca + 2-Acyl-sn-glycero-3-phosphoglycerol octadecanoyl => H2O + Phosphatidylglycerol dioctadecanoyl | cytosol | 3.1.1.32 | - | -
stearoyl-cardiolipin synthase | 2 Phosphatidylglycerol dioctadecanoyl => Glycerol + Stearoylcardiolipin (B. subtilis) | cytosol | - | - | -
isoheptadecanoyl-UDP-glucosyltransferase (monoglucosyl) | UDP-glucose + 1,2-Diisoheptadecanoyl-sn-glycerol => UDP + Monoglucosyl-1,2 diisoheptadecanoylglycerol | cytosol | - | - | -
isoheptadecanoyl-UDP-glucosyltransferase (diglucosyl) | UDP-glucose + Monoglucosyl-1,2 diisoheptadecanoylglycerol => UDP + Diglucosyl-1,2 diisoheptadecanoylglycerol | cytosol | - | - | -
isoheptadecanoyl-lipoteichoic acid synthesis (n=24), linked, unsubstituted | 24 CDPglycerol + Diglucosyl-1,2 diisoheptadecanoylglycerol => 24 CMP + 24 H+ + Isoheptadecanoyllipoteichoic acid (n=24), linked, unsubstituted | cytosol | 2.7.8.12 | - | -
isoheptadecanoyl-lipoteichoic acid synthesis (n=24), linked, glucose substituted | 24 UDP-glucose + Isoheptadecanoyllipoteichoic acid (n=24), linked, unsubstituted <=> 24 UDP + Isoheptadecanoyllipoteichoic acid (n=24), linked, glucose substituted | cytosol | 2.4.1.52 | 1598_._307_._peg_._1288 | -
isoheptadecanoyl-lipoteichoic acid synthesis (n=24), unlinked, D-alanine substituted | 24 ATP + 24 D-Alanine + Isoheptadecanoyllipoteichoic acid (n=24), linked, unsubstituted => 24 PPi + 24 AMP + 48 H+ + Isoheptadecanoyllipoteichoic acid (n=24), linked, D-alanine substituted | cytosol | - | 1598_._307_._peg_._2085 | -
isoheptadecanoyl-lipoteichoic acid synthesis (n=24), linked, N-acetylglucosamine substituted | 24 UDP-N-acetylglucosamine + Isoheptadecanoyllipoteichoic acid (n=24), linked, unsubstituted => 24 UDP + Isoheptadecanoyllipoteichoic acid (n=24), linked, N-acetyl-D-glucosamine | cytosol | 2.7.8.- | - | -
TECA4S | H2O + 30 UDP-glucose + 30 UDP-N-acetyl-D-galactosamine => 30 UDP + 30 H+ + 30 UMP + tcam | cytosol | - | - | -
Lysophospholipase L2 (2-acylglycerophosphoethanolamine, n-C18:0) | H+ + Glycerophosphoethanolamine + ocdca => H2O + 2-Acyl-sn-glycero-3-phosphoethanolamine (n-C18:0) | cytosol | 3.1.1.5 | - | -
Phospholipase A1 (phosphatidylethanolamine, n-C18:0) (periplasm) | H+ + ocdca + 2-Acyl-sn-glycero-3-phosphoethanolamine (n-C18:0) => H2O + phosphatidylethanolamine dioctadecanoyl | cytosol | 3.1.1.32 | - | -
2-octaprenylphenol hydroxylase | O2 + 2 2-Octaprenylphenol => 2 2-Octaprenyl-6-hydroxyphenol | cytosol | - | - | -
anteisoheptadecanoyl-UDP-glucosyltransferase (monoglucosyl) | UDP-glucose + 1,2-Dianteisoheptadecanoyl-sn-glycerol => UDP + Monoglucosyl-1,2 dianteisoheptadecanoylglycerol | cytosol | - | - | -
anteisoheptadecanoyl-UDP-glucosyltransferase (diglucosyl) | UDP-glucose + Monoglucosyl-1,2 dianteisoheptadecanoylglycerol => UDP + Diglucosyl-1,2 dianteisoheptadecanoylglycerol | cytosol | - | - | -
anteisoheptadecanoyl-lipoteichoic acid synthesis (n=24), linked, unsubstituted | 24 CDPglycerol + Diglucosyl-1,2 dianteisoheptadecanoylglycerol => 24 CMP + 24 H+ + Anteisoheptadecanoyllipoteichoic acid (n=24), linked, unsubstituted | cytosol | 2.7.8.12 | - | -
anteisoheptadecanoyl-lipoteichoic acid synthesis (n=24), linked, glucose substituted | 24 UDP-glucose + Anteisoheptadecanoyllipoteichoic acid (n=24), linked, unsubstituted <=> 24 UDP + Anteisoheptadecanoyllipoteichoic acid (n=24), linked, glucose substituted | cytosol | 2.4.1.52 | 1598_._307_._peg_._1288 | -
anteisoheptadecanoyl-lipoteichoic acid synthesis (n=24), unlinked, D-alanine substituted | 24 ATP + 24 D-Alanine + Anteisoheptadecanoyllipoteichoic acid (n=24), linked, unsubstituted => 24 PPi + 24 AMP + 48 H+ + Anteisoheptadecanoyllipoteichoic acid (n=24), linked, D-alanine substituted | cytosol | - | 1598_._307_._peg_._2085 | -
anteisoheptadecanoyl-lipoteichoic acid synthesis (n=24), linked, N-acetylglucosamine substituted | 24 UDP-N-acetylglucosamine + Anteisoheptadecanoyllipoteichoic acid (n=24), linked, unsubstituted => 24 UDP + Anteisoheptadecanoyllipoteichoic acid (n=24), linked, N-acetyl-D-glucosamine | cytosol | 2.7.8.- | - | -
(S)-2-methylbutanoyl-CoA:oxygen 2,3-oxidoreductase | 2 H2O + 2 Tiglyl-CoA => O2 + 2 2-Methylbutyryl-CoA | cytosol | 1.3.99.2 | - | -
biotin-carboxyl-carrier-protein:carbon-dioxide ligase (ADP-forming) | ATP + H2CO3 + Holo-[carboxylase] <=> ADP + Phosphate + H+ + Carboxybiotin-carboxyl-carrier protein | cytosol | 6.3.4.14 | 1598_._307_._peg_._100 and 1598_._307_._peg_._102 | -
Acetyl-CoA:carbon-dioxide ligase (ADP-forming) | Acetyl-CoA + Carboxybiotin-carboxyl-carrier protein => Malonyl-CoA + Holo-[carboxylase] | cytosol | 6.4.1.2 | 1598_._307_._peg_._103 and 1598_._307_._peg_._104 | -
NADH dehydrogenase (menaquinone-8 & 0 protons) | NADH + H+ + Menaquinone 8 => NAD + Menaquinol 8 | cytosol | 1.6.5.3 | 1598_._307_._peg_._565 | -
L-Lactate dehydrogenase (menaquinone) | L-Lactate + Menaquinone 8 => Pyruvate + Menaquinol 8 | cytosol | 1.1.2.3 | 1598_._307_._peg_._1204 or 1598_._307_._peg_._1462 or 1598_._307_._peg_._1515 or 1598_._307_._peg_._2329 or 1598_._307_._peg_._2457 or 1598_._307_._peg_._792 or 1598_._307_._peg_._953 | -
S-Adenosyl-L-methionine:unsaturated-phospholipid methyltransferase (methenylating) | S-Adenosyl-L-methionine + Phospholipid olefinic fatty acid <=> S-Adenosyl-homocysteine + H+ + Phospholipid methylene fatty acid | cytosol | 2.1.1.16 | 1598_._307_._peg_._796 | -
S-adenosylmethione:2-demthylmenaquinone methyltransferase (menaquinone 7) | S-Adenosyl-homocysteine + H+ + Menaquinone 7 => S-Adenosyl-L-methionine + 2dmmq7 | cytosol | - | - | -
S-adenosylmethione:2-demethylmenaquinone methyltransferase | S-Adenosyl-L-methionine + 2-Demethylmenaquinone 8 => S-Adenosyl-homocysteine + H+ + Menaquinone 8 | cytosol | - | - | -
1,4-dihydroxy-2-naphthoate octaprenyltransferase | NADH + CO2 + PPi + H+ + 2dmmq7 => NAD + 1-4-Dihydroxy-2-naphthoate + all-trans-Heptaprenyl diphosphate | cytosol | - | - | -